One subsystem of E. coli pyk5h (JBEI/jqmm), a genome-scale metabolic model of Escherichia coli str. K-12 substr. MG1655: 10 reactions and 9 genes.

1. Phosphoribosylpyrophosphate synthetase, EC 2.7.6.1
   ATP + alpha D Ribose 5 phosphate <=> AMP + H + 5 Phospho alpha D ribose 1 diphosphate  (cytosol)
   Genes: prs

2. ATP phosphoribosyltransferase, EC 2.4.2.17
   ATP + 5 Phospho alpha D ribose 1 diphosphate => Diphosphate + 1 5 Phosphoribosyl ATP  (cytosol)
   Genes: hisG

3. Phosphoribosyl-ATP pyrophosphatase, EC 3.6.1.31
   H2O + 1 5 Phosphoribosyl ATP => H + Diphosphate + 1 5 Phosphoribosyl AMP  (cytosol)
   Genes: hisI

4. Phosphoribosyl-AMP cyclohydrolase, EC 3.5.4.19
   H2O + 1 5 Phosphoribosyl AMP => 1 5 Phosphoribosyl 5 5 phosphoribosylamino methylideneaminoimidazole 4 carboxamide  (cytosol)
   Genes: hisI

5. PRMICIi
   1 5 Phosphoribosyl 5 5 phosphoribosylamino methylideneaminoimidazole 4 carboxamide => 5 5 phospho 1 deoxyribulos 1 ylamino methylideneamino 1 5 phosphoribosyl imidazole 4 carboxamide  (cytosol)
   Genes: hisA

6. Imidazole-glycerol-3-phosphate synthase, EC 2.4.2.-, 4.1.3.-, 4.3.2.
   L Glutamine + 5 5 phospho 1 deoxyribulos 1 ylamino methylideneamino 1 5 phosphoribosyl imidazole 4 carboxamide => 5 Amino 1 5 Phospho D ribosyl imidazole 4 carboxamide + D erythro 1 Imidazol 4 yl glycerol 3 phosphate + L Glutamate + H  (cytosol)
   Genes: hisH and hisF

7. Imidazoleglycerol-phosphate dehydratase, EC 4.2.1.19
   D erythro 1 Imidazol 4 yl glycerol 3 phosphate => H2O + 3 Imidazol 4 yl 2 oxopropyl phosphate  (cytosol)
   Genes: hisB

8. Histidinol-phosphate transaminase, EC 2.6.1.9
   L Glutamate + 3 Imidazol 4 yl 2 oxopropyl phosphate => 2 Oxoglutarate + L Histidinol phosphate  (cytosol)
   Genes: hisC

9. Histidinol-phosphatase, EC 3.1.3.15
   H2O + L Histidinol phosphate => L Histidinol + Phosphate  (cytosol)
   Genes: hisB

10. Histidinol dehydrogenase, EC 1.1.1.23
   H2O + L Histidinol + 2 Nicotinamide adenine dinucleotide => 3 H + L Histidine + 2 Nicotinamide adenine dinucleotide reduced  (cytosol)
   Genes: hisD

Genes: hisG, hisD, hisB, hisC, hisH, hisF, hisI, hisA, prs

Subsystem: Histidine Metabolism